Fatty acid biosynthesis in Streptomyces albus J1074
Subsystem of Path2Models BMID000000142451, a genome-scale metabolic model of Streptomyces albus J1074. It holds 37 reactions and 23 genes.
The model assigns no subsystems; reactions are grouped by the KEGG pathway of their KEGG reaction, so a group may be only a fragment of its pathway. Arrows are two-way because the pipeline did not curate directions.

- Oleoyl-[acyl-carrier protein] + 2 H2O + an oxidized electron acceptor <-> Octadecanoyl-[acyl-carrier protein] + AH2 + dioxygen in the intracellular. Acyl-[acyl-carrier-protein],hydrogen-donor:oxygen oxidoreductase (EC 1.14.19.2), encoded by XNR_0316 or XNR_2070.
- H(+) + NADH(2-) + (2E)-Octadecenoyl-[acp] <-> Octadecanoyl-[acyl-carrier protein] + NAD(+) in the intracellular. R07765 (EC 1.3.1.93), encoded by XNR_5008.
- H(+) + NADH(2-) + trans-Hexadec-2-enoyl-[acp] <-> NAD(+) + palmitoyl-[acyl-carrier protein] in the intracellular. Hexadecanoyl-[acyl-carrier protein]:malonyl-CoA C-acyltransferase(decarboxylating, oxoacyl- and enoyl-reducing) (EC 1.3.1.9, 2.3.1.86), encoded by XNR_5008.
- CO(2) + 3-Oxostearoyl-[acp] + holo-[acyl-carrier protein] <-> carboxyacetyl-[acyl-carrier protein] + palmitoyl-[acyl-carrier protein] in the intracellular. R07762 (EC 2.3.1.179, 2.3.1.199, 2.3.1.41), encoded by XNR_4509.
- 2 H2O + an oxidized electron acceptor + Hexadecenoyl-[acyl-carrier protein] <-> AH2 + dioxygen + palmitoyl-[acyl-carrier protein] in the intracellular. R08161 (EC 1.14.19.2), encoded by XNR_0316.
- H(+) + trans-Hexadec-2-enoyl-[acp] + NADPH <-> NADP(+) + palmitoyl-[acyl-carrier protein] in the intracellular. Hexadecanoyl-[acyl-carrier protein:malonyl-CoA C-acyltransferase(decarboxylating, oxoacyl- and enoyl-reducing and thioester-hydrolysing) (EC 1.3.1.10, 2.3.1.85), encoded by XNR_5008.
- H(+) + 3-Oxostearoyl-[acp] + NADPH <-> 3-Hydroxyoctadecanoyl-[acp] + NADP(+) in the intracellular. R07763 (EC 1.1.1.100), encoded by XNR_0913 or XNR_3581 or XNR_4461 or XNR_4989 or XNR_5007 or XNR_5492 or XNR_5537.
- H(+) + 3-oxopalmitoyl-[acyl-carrier protein] + NADPH <-> (3R)-3-Hydroxypalmitoyl-[acyl-carrier protein] + NADP(+) in the intracellular. (3R)-3-Hydroxypalmitoyl-[acyl-carrier-protein]:NADP+ oxidoreductase (EC 1.1.1.100, 2.3.1.85, 2.3.1.86), encoded by XNR_0913 or XNR_3581 or XNR_4461 or XNR_4989 or XNR_5007 or XNR_5492 or XNR_5537.
- H(+) + 3-Oxotetradecanoyl-[acp] + NADPH <-> (3R)-3-Hydroxytetradecanoyl-[acyl-carrier protein] + NADP(+) in the intracellular. (3R)-3-Hydroxytetradecanoyl-[acyl-carrier-protein]:NADP+ oxidoreductase (EC 1.1.1.100, 2.3.1.85, 2.3.1.86), encoded by XNR_0913 or XNR_3581 or XNR_4461 or XNR_4989 or XNR_5007 or XNR_5492 or XNR_5537.
- H(+) + 3-Oxododecanoyl-[acp] + NADPH <-> (R)-3-Hydroxydodecanoyl-[acp] + NADP(+) in the intracellular. (3R)-3-Hydroxydodecanoyl-[acyl-carrier-protein]:NADP+ oxidoreductase (EC 1.1.1.100, 2.3.1.85, 2.3.1.86), encoded by XNR_0913 or XNR_3581 or XNR_4461 or XNR_4989 or XNR_5007 or XNR_5492 or XNR_5537.
- H(+) + 3-Oxodecanoyl-[acp] + NADPH <-> (3R)-3-Hydroxydecanoyl-[acyl-carrier protein] + NADP(+) in the intracellular. (3R)-3-Hydroxydecanoyl-[acyl-carrier-protein]:NADP+ oxidoreductase (EC 1.1.1.100, 2.3.1.85, 2.3.1.86), encoded by XNR_0913 or XNR_3581 or XNR_4461 or XNR_4989 or XNR_5007 or XNR_5492 or XNR_5537.
- H(+) + 3-Oxooctanoyl-[acp] + NADPH <-> (3R)-3-Hydroxyoctanoyl-[acyl-carrier protein] + NADP(+) in the intracellular. (3R)-3-Hydroxyoctanoyl-[acyl-carrier-protein]:NADP+ oxidoreductase (EC 1.1.1.100, 2.3.1.85, 2.3.1.86), encoded by XNR_0913 or XNR_3581 or XNR_4461 or XNR_4989 or XNR_5007 or XNR_5492 or XNR_5537.
- H(+) + 3-Oxohexanoyl-[acp] + NADPH <-> (R)-3-Hydroxyhexanoyl-[acp] + NADP(+) in the intracellular. (3R)-3-Hydroxyhexanoyl-[acyl-carrier-protein]:NADP+ oxidoreductase (EC 1.1.1.100, 2.3.1.85, 2.3.1.86), encoded by XNR_0913 or XNR_3581 or XNR_4461 or XNR_4989 or XNR_5007 or XNR_5492 or XNR_5537.
- H(+) + acetoacetyl-[acyl-carrier protein] + NADPH <-> NADP(+) + (3R)-3-Hydroxybutanoyl-[acyl-carrier protein] in the intracellular. (3R)-3-Hydroxybutanoyl-[acyl-carrier protein]:NADP+ oxidoreductase (EC 1.1.1.100, 2.3.1.85, 2.3.1.86), encoded by XNR_0913 or XNR_3581 or XNR_4461 or XNR_4989 or XNR_5007 or XNR_5492 or XNR_5537.
- H(+) + trans-Tetradec-2-enoyl-[acp] + NADPH <-> NADP(+) + myristoyl-[acyl-carrier protein] in the intracellular. Tetradecanoyl-[acyl-carrier protein]:malonyl-CoA C-acyltransferase(decarboxylating, oxoacyl- and enoyl-reducing and thioester-hydrolysing) (EC 1.3.1.10, 2.3.1.85), encoded by XNR_5008.
- CO(2) + 3-oxopalmitoyl-[acyl-carrier protein] + holo-[acyl-carrier protein] <-> carboxyacetyl-[acyl-carrier protein] + myristoyl-[acyl-carrier protein] in the intracellular. Tetradecanoyl-[acyl-carrier protein]:malonyl-[acyl-carrier-protein] C-acyltransferase (decarboxylating) (EC 2.3.1.179, 2.3.1.180, 2.3.1.41, 2.3.1.85, 2.3.1.86), encoded by XNR_4509.
- acetyl-[acyl-carrier protein] + carboxyacetyl-[acyl-carrier protein] <-> acetoacetyl-[acyl-carrier protein] + CO(2) + holo-[acyl-carrier protein] in the intracellular. Acyl-[acyl-carrier-protein]:malonyl-[acyl-carrier-protein] C-acyltransferase (decarboxylating) (EC 2.3.1.179, 2.3.1.180, 2.3.1.41, 2.3.1.85, 2.3.1.86), encoded by XNR_0396 or XNR_0588 or XNR_4511 or XNR_4509.
- CoA + acetyl-[acyl-carrier protein] <-> acetyl-CoA(4-) + holo-[acyl-carrier protein] in the intracellular. acetyl-CoA:[acyl-carrier-protein] S-acetyltransferase (EC 2.3.1.179, 2.3.1.180, 2.3.1.38, 2.3.1.41, 2.3.1.85, 2.3.1.86), encoded by XNR_0396 or XNR_0588 or XNR_4511.
- CO(2) + 3-Oxotetradecanoyl-[acp] + holo-[acyl-carrier protein] <-> carboxyacetyl-[acyl-carrier protein] + a dodecanoyl-[acp] in the intracellular. dodecanoyl-[acyl-carrier-protein]:malonyl-[acyl-carrier-protein] C-acyltransferase (decarboxylating) (EC 2.3.1.179, 2.3.1.180, 2.3.1.41, 2.3.1.85, 2.3.1.86), encoded by XNR_4509.
- H(+) + NADH(2-) + trans-Dodec-2-enoyl-[acp] <-> a dodecanoyl-[acp] + NAD(+) in the intracellular. Dodecanoyl-[acyl-carrier protein]:malonyl-CoA C-acyltransferase(decarboxylating, oxoacyl- and enoyl-reducing) (EC 1.3.1.9, 2.3.1.86), encoded by XNR_5008.
- H(+) + trans-Dodec-2-enoyl-[acp] + NADPH <-> NADP(+) + a dodecanoyl-[acp] in the intracellular. Dodecanoyl-[acyl-carrier protein]: malonyl-CoA C-acyltransferase(decarboxylating, oxoacyl- and enoyl-reducing and thioester-hydrolysing) (EC 1.3.1.10, 2.3.1.85), encoded by XNR_5008.
- H(+) + trans-Dec-2-enoyl-[acp] + NADPH <-> decanoyl-[acyl-carrier protein] + NADP(+) in the intracellular. Decanoyl-[acyl-carrier protein]:malonyl-CoA C-acyltransferase(decarboxylating, oxoacyl- and enoyl-reducing and thioester-hydrolysing) (EC 1.3.1.10, 2.3.1.85), encoded by XNR_5008.
- CO(2) + 3-Oxododecanoyl-[acp] + holo-[acyl-carrier protein] <-> decanoyl-[acyl-carrier protein] + carboxyacetyl-[acyl-carrier protein] in the intracellular. Decanoyl-[acyl-carrier protein]:malonyl-[acyl-carrier-protein] C-acyltransferase (decarboxylating) (EC 2.3.1.179, 2.3.1.180, 2.3.1.41, 2.3.1.85, 2.3.1.86), encoded by XNR_4509.
- H(+) + NADH(2-) + trans-Dec-2-enoyl-[acp] <-> decanoyl-[acyl-carrier protein] + NAD(+) in the intracellular. Decanoyl-[acyl-carrier protein]:malonyl-CoA C-acyltransferase(decarboxylating, oxoacyl- and enoyl-reducing) (EC 1.3.1.9, 2.3.1.86), encoded by XNR_5008.
- H(+) + NADH(2-) + trans-Tetradec-2-enoyl-[acp] <-> myristoyl-[acyl-carrier protein] + NAD(+) in the intracellular. Tetradecanoyl-[acyl-carrier protein]:malonyl-CoA C-acyltransferase(decarboxylating, oxoacyl- and enoyl-reducing) (EC 1.3.1.9, 2.3.1.86), encoded by XNR_5008.
- H(+) + NADH(2-) + trans-Oct-2-enoyl-[acp] <-> NAD(+) + octanoyl-[acyl-carrier protein] in the intracellular. Octanoyl-[acyl-carrier protein]:malonyl-CoA C-acyltransferase(decarboxylating, oxoacyl- and enoyl-reducing) (EC 1.3.1.9, 2.3.1.86), encoded by XNR_5008.
- H(+) + NADH(2-) + trans-Hex-2-enoyl-[acp] <-> Hexanoyl-[acp] + NAD(+) in the intracellular. Hexanoyl-[acyl-carrier protein]:malonyl-CoA C-acyltransferase(decarboxylating, oxoacyl- and enoyl-reducing) (EC 1.3.1.9, 2.3.1.86), encoded by XNR_5008.
- CO(2) + 3-Oxooctanoyl-[acp] + holo-[acyl-carrier protein] <-> carboxyacetyl-[acyl-carrier protein] + Hexanoyl-[acp] in the intracellular. hexanoyl-[acyl-carrier protein]:malonyl-[acyl-carrier-protein] C-acyltransferase (decarboxylating) (EC 2.3.1.179, 2.3.1.180, 2.3.1.41, 2.3.1.85, 2.3.1.86), encoded by XNR_4509.
- H(+) + trans-Hex-2-enoyl-[acp] + NADPH <-> Hexanoyl-[acp] + NADP(+) in the intracellular. Hexanoyl-[acyl-carrier protein]:oxoacyl- and enoyl-reducing and thioester-hydrolysing) (EC 1.3.1.10, 2.3.1.85), encoded by XNR_5008.
- H(+) + trans-Oct-2-enoyl-[acp] + NADPH <-> NADP(+) + octanoyl-[acyl-carrier protein] in the intracellular. Octanoyl-[acyl-carrier protein]:malonyl-CoA C-acyltransferase(decarboxylating, oxoacyl- and enoyl-reducing and thioester-hydrolysing) (EC 1.3.1.10, 2.3.1.85), encoded by XNR_5008.
- H(+) + But-2-enoyl-[acyl-carrier protein] + NADPH <-> Butyryl-[acp] + NADP(+) in the intracellular. Butyryl-[acyl-carrier protein]:malonyl-CoA C-acyltransferase(decarboxylating, oxoacyl- and enoyl-reducing and thioester-hydrolysing) (EC 1.3.1.10), encoded by XNR_5008.
- CO(2) + 3-Oxohexanoyl-[acp] + holo-[acyl-carrier protein] <-> carboxyacetyl-[acyl-carrier protein] + Butyryl-[acp] in the intracellular. butyryl-[acyl-carrier protein]:malonyl-[acyl-carrier-protein] C-acyltransferase (decarboxylating) (EC 2.3.1.179, 2.3.1.180, 2.3.1.41, 2.3.1.85, 2.3.1.86), encoded by XNR_4509.
- H(+) + NADH(2-) + But-2-enoyl-[acyl-carrier protein] <-> Butyryl-[acp] + NAD(+) in the intracellular. Butyryl-[acyl-carrier protein]:malonyl-CoA C-acyltransferase(decarboxylating, oxoacyl- and enoyl-reducing) (EC 1.3.1.9, 2.3.1.86), encoded by XNR_5008.
- CO(2) + 3-Oxodecanoyl-[acp] + holo-[acyl-carrier protein] <-> carboxyacetyl-[acyl-carrier protein] + octanoyl-[acyl-carrier protein] in the intracellular. Octanoyl-[acyl-carrier protein]:malonyl-[acyl-carrier-protein] C-acyltransferase (decarboxylating) (EC 2.3.1.179, 2.3.1.180, 2.3.1.41, 2.3.1.85, 2.3.1.86), encoded by XNR_4509.
- CoA + carboxyacetyl-[acyl-carrier protein] <-> malonyl-CoA(5-) + holo-[acyl-carrier protein] in the intracellular. Malonyl-CoA:[acyl-carrier-protein] S-malonyltransferase (EC 2.3.1.0, 2.3.1.39, 2.3.1.85, 2.3.1.86), encoded by XNR_4512.
- H(+) + malonyl-CoA(5-) + ADP + phosphate <-> acetyl-CoA(4-) + ATP + bicarbonate in the intracellular. Acetyl-CoA:carbon-dioxide ligase (ADP-forming) (EC 6.4.1.2), encoded by XNR_2648 or XNR_4019 or XNR_4211.
- diphosphate(3-) + AMP + palmitoyl-CoA <-> palmitate + CoA + ATP in the intracellular. Palmitate:CoA ligase (AMP-forming) (EC 6.2.1.12, 6.2.1.3), encoded by XNR_0403 or XNR_3583 or XNR_4377 or XNR_4749 or XNR_5131.

Genes: XNR_0316, XNR_2070, XNR_5008, XNR_4509, XNR_0913, XNR_3581, XNR_4461, XNR_4989, XNR_5007, XNR_5492, XNR_5537, XNR_0396, XNR_0588, XNR_4511, XNR_4512, XNR_0403, XNR_3583, XNR_4377, XNR_4749, XNR_5131, XNR_2648, XNR_4019, XNR_4211